One subsystem of SRR9220598.asm1 (Gibbons-Lab/2021_microbiome_course_data), a genome-scale metabolic model of an organism or community that the file does not name: 5 reactions and 15 genes.
The model file names no subsystems; reactions are grouped by the subsystem or pathway that their identifiers have in BiGG, VMH, KEGG or MetaCyc, so a group may be only a fragment of its pathway.

1. Menaquinol oxidase  71 protons
   2 H+ [cytosol] + Menaquinol 7 [cytosol] + 0.5 O2 [cytosol] => H2O [cytosol] + 2 H+ [extracellular space] + Menaquinone 7 [cytosol]
   Genes: (k141_139_164 and k141_139_165) or (k141_52_10 and k141_67_47) or (k141_52_10 and k141_67_137 and k141_67_138 and k141_67_47)

2. Menauinol oxidase  72 protons
   4 H+ [cytosol] + Menaquinol 7 [cytosol] + 0.5 O2 [cytosol] => H2O [cytosol] + 4 H+ [extracellular space] + Menaquinone 7 [cytosol]
   Genes: k141_139_164 and k141_139_165 and k141_139_166

3. FMN reductase  NADPH dependent
   FMN C17H19N4O9P + H+ + NADPH => Flavin mononucleotide reduced C17H21N4O9P + NADP+  (cytosol)
   Genes: k141_67_172

4. Heme O synthase, EC 2.5.1.-
   Farnesyl diphosphate + H2O + Protoheme => Heme O C49H56FeN4O5 + Diphosphate  (cytosol)
   Genes: k141_139_162

5. Nitrate reductase
   2 H+ [cytosol] + Menaquinol 7 [cytosol] + Nitrate [cytosol] => H2O [cytosol] + 2 H+ [extracellular space] + Menaquinone 7 [cytosol] + Nitrite [cytosol]
   Genes: k141_32_158 or (k141_32_158 and k141_45_9) or (k141_133_27 and k141_78_10 and k141_78_12) or (k141_133_27 and k141_78_10 and k141_78_13)

Subsystem: Membrane bioenergetics